Cardiolipin Biosynthesis CL(16:0/20:4(5Z,8Z,11Z,14Z)/18:1(11Z)/18:1(9Z)) (SMP0068765, PW069778)

Organism: Mus musculus
Category: Metabolite Pathway / Metabolic
Propagated by homology from SMP0027316

Description
Cardiolipin (CL) is an important component of the inner mitochondrial membrane where it constitutes about 20% of the total lipid composition. It is essential for the optimal function of numerous enzymes that are involved in mitochondrial energy metabolism (Wikipedia). Cardiolipin biosynthesis occurs mainly in the mitochondria, but there also exists an alternative synthesis route for CDP-diacylglycerol that takes place in the endoplasmic reticulum. This second route may supplement this pathway. All membrane-localized enzymes are coloured dark green in the image. First, dihydroxyacetone phosphate (or glycerone phosphate) from glycolysis is used by the cytosolic enzyme glycerol-3-phosphate dehydrogenase [NAD(+)] to synthesize sn-glycerol 3-phosphate. Second, the mitochondrial outer membrane enzyme glycerol-3-phosphate acyltransferase esterifies an acyl-group to the sn-1 position of sn-glycerol 3-phosphate to form 1-acyl-sn-glycerol 3-phosphate (lysophosphatidic acid or LPA). Third, the enzyme 1-acyl-sn-glycerol-3-phosphate acyltransferase converts LPA into phosphatidic acid (PA or 1,2-diacyl-sn-glycerol 3-phosphate) by esterifying an acyl-group to the sn-2 position of the glycerol backbone. PA is then transferred to the inner mitochondrial membrane to continue cardiolipin synthesis. Fourth, magnesium-dependent phosphatidate cytidylyltransferase catalyzes the conversion of PA into CDP-diacylglycerol. Fifth, CDP-diacylglycerol--glycerol-3-phosphate 3-phosphatidyltransferase synthesizes phosphatidylglycerophosphate (PGP). Sixth, phosphatidylglycerophosphatase and protein-tyrosine phosphatase dephosphorylates PGP to form phosphatidylglycerol (PG). Last, cardiolipin synthase catalyzes the synthesis of cardiolipin by transferring a phosphatidyl group from a second CDP-diacylglycerol to PG. It requires a divalent metal cation cofactor.

Proteins
Glycerol-3-phosphate acyltransferase 1, mitochondrial (Gpam, Q61586); Phosphatidylglycerophosphatase and protein-tyrosine phosphatase 1 (Ptpmt1, Q66GT5); CDP-diacylglycerol--glycerol-3-phosphate 3-phosphatidyltransferase, mitochondrial (Pgs1, Q8BHF7); Phosphatidate cytidylyltransferase 2 (Cds2, Q99L43); 1-acyl-sn-glycerol-3-phosphate acyltransferase epsilon (Agpat5, Q9D1E8); Cardiolipin synthase (CMP-forming) (Crls1, Q80ZM8); Glycerol-3-phosphate dehydrogenase [NAD(+)], cytoplasmic (Gpd1, P13707)

Metabolites
Arachidonyl-CoA; CDP-DG(16:0/20:4(5Z,8Z,11Z,14Z)); CDP-DG(18:1(11Z)/18:1(9Z)); CL(16:0/20:4(5Z,8Z,11Z,14Z)/18:1(11Z)/18:1(9Z)); Coenzyme A; Cytidine monophosphate; Cytidine triphosphate; Dihydroxyacetone phosphate; Glycerol 3-phosphate; Hydrogen Ion; LPA(16:0/0:0); NAD; NADH; PA(16:0/20:4(5Z,8Z,11Z,14Z)); PG(16:0/20:4(5Z,8Z,11Z,14Z)); PGP(16:0/20:4(5Z,8Z,11Z,14Z)); Palmityl-CoA; Phosphate; Pyrophosphate; Water

Reactions
1. NADH + Dihydroxyacetone phosphate + Hydrogen Ion => NAD + Glycerol 3-phosphate; catalyst: Glycerol-3-phosphate dehydrogenase [NAD(+)], cytoplasmic (Gpd1)
2. Palmityl-CoA + Glycerol 3-phosphate => Coenzyme A + LPA(16:0/0:0); catalyst: Glycerol-3-phosphate acyltransferase 1, mitochondrial (Gpam)
3. Arachidonyl-CoA + LPA(16:0/0:0) => Coenzyme A + PA(16:0/20:4(5Z,8Z,11Z,14Z)); catalyst: 1-acyl-sn-glycerol-3-phosphate acyltransferase epsilon (Agpat5)
4. Transport: PA(16:0/20:4(5Z,8Z,11Z,14Z)) [Mitochondrial Outer Membrane] => PA(16:0/20:4(5Z,8Z,11Z,14Z)) [Mitochondrial Inner Membrane]
5. Cytidine triphosphate + PA(16:0/20:4(5Z,8Z,11Z,14Z)) => CDP-DG(16:0/20:4(5Z,8Z,11Z,14Z)) + Pyrophosphate; catalyst: Phosphatidate cytidylyltransferase 2 (Cds2); EC 2.7.7.41
6. CDP-DG(16:0/20:4(5Z,8Z,11Z,14Z)) + Glycerol 3-phosphate => Cytidine monophosphate + PGP(16:0/20:4(5Z,8Z,11Z,14Z)); catalyst: CDP-diacylglycerol--glycerol-3-phosphate 3-phosphatidyltransferase, mitochondrial (Pgs1); EC 2.7.8.5
7. Water + PGP(16:0/20:4(5Z,8Z,11Z,14Z)) => PG(16:0/20:4(5Z,8Z,11Z,14Z)) + Phosphate; catalyst: Phosphatidylglycerophosphatase and protein-tyrosine phosphatase 1 (Ptpmt1)
8. PG(16:0/20:4(5Z,8Z,11Z,14Z)) + CDP-DG(18:1(11Z)/18:1(9Z)) => Cytidine monophosphate + CL(16:0/20:4(5Z,8Z,11Z,14Z)/18:1(11Z)/18:1(9Z)); catalyst: Cardiolipin synthase (CMP-forming) (Crls1)

Linked pathways
Glycolysis via Dihydroxyacetone phosphate

References
PMID 22409430